Phenylalanine, tyrosine and tryptophan biosynthesis in an organism or community that the file does not name
Subsystem of bin20.fa_assembly.RAST.mdl (vicru93/Community-scale-metabolic-modelling-in-AD), a genome-scale metabolic model of an organism or community that the file does not name. It holds 8 reactions and 12 genes.
The model file names no subsystems; reactions are grouped by the subsystem or pathway that their identifiers have in BiGG, VMH, KEGG or MetaCyc, so a group may be only a fragment of its pathway.

reaction | equation | compartment | EC | gene rule | PMID
Shikimate:NADP+ 3-oxidoreductase | NADP + Shikimate <-> NADPH + H+ + 3-Dehydroshikimate | cytosol | 1.1.1.282, 1.1.1.25 | bin20.fa_assembly.RAST.CDS.112_mRNA and bin20.fa_assembly.RAST.CDS.512 and bin20.fa_assembly.RAST.CDS.512_mRNA and bin20.fa_assembly.RAST.CDS.112 | -
Phosphoenolpyruvate:3-phosphoshikimate 5-O-(1-carboxyvinyl)-transferase | Phosphoenolpyruvate + 3-phosphoshikimate <-> Phosphate + 5-O--1-Carboxyvinyl-3-phosphoshikimate | cytosol | 2.5.1.19 | bin20.fa_assembly.RAST.CDS.113 and bin20.fa_assembly.RAST.CDS.113_mRNA | -
Phosphoenolpyruvate:D-erythrose-4-phosphate C-(1-carboxyvinyl)transferase (phosphate hydrolysing, 2-carboxy-2-oxoethyl-forming) | H2O + Phosphoenolpyruvate + D-Erythrose4-phosphate -> Phosphate + DAHP | cytosol | 2.5.1.54, 4.1.2.15 | bin20.fa_assembly.RAST.CDS.114 and bin20.fa_assembly.RAST.CDS.114_mRNA | -
2-Dehydro-3-deoxy-D-arabino-heptonate 7-phosphate phosphate-lyase (cyclyzing) | DAHP -> Phosphate + 5-Dehydroquinate | cytosol | 4.2.3.4 | bin20.fa_assembly.RAST.CDS.211 and bin20.fa_assembly.RAST.CDS.211_mRNA | -
3-Dehydroquinate hydro-lyase | 5-Dehydroquinate -> H2O + 3-Dehydroshikimate | cytosol | 4.2.1.10 | bin20.fa_assembly.RAST.CDS.212_mRNA and bin20.fa_assembly.RAST.CDS.212 | -
Chorismate pyruvatemutase | Chorismate -> Prephenate | cytosol | 5.4.99.5 | - | -
Prephenate:NAD+ oxidoreductase(decarboxylating) | NAD + Prephenate -> NADH + CO2 + p-hydroxyphenylpyruvate | cytosol | 1.3.1.12 | bin20.fa_assembly.RAST.CDS.113 and bin20.fa_assembly.RAST.CDS.113_mRNA | -
prephenate hydro-lyase (decarboxylating; phenylpyruvate-forming) | H+ + Prephenate -> H2O + CO2 + Phenylpyruvate | cytosol | 4.2.1.91, 4.2.1.51 | - | -